One subsystem of Roseobacter-litoralis-strain-B14 (27410/27410-2020-group-project-group11_-roseobacter), a genome-scale metabolic model of Roseobacter litoralis: 4 reactions and 1 gene.
The model file names no subsystems; reactions are grouped by the subsystem or pathway that their identifiers have in BiGG, VMH, KEGG or MetaCyc, so a group may be only a fragment of its pathway.

1. D-galactarte transport via proton symport, reversible
   D-Galactarate [extracellular space] + H+ [extracellular space] <=> D-Galactarate [cytosol] + H+ [cytosol]

2. D-glucarate transport via proton symport, reversible
   D-Glucarate [extracellular space] + H+ [extracellular space] <=> D-Glucarate [cytosol] + H+ [cytosol]
   Genes: WP_187432041.1

3. 3-hydroxycinnamic acid transport via proton symport, reversible
   3-hydroxycinnamic acid [extracellular space] + H+ [extracellular space] <=> 3-hydroxycinnamic acid [cytosol] + H+ [cytosol]

4. 3-(3-hydroxyphenyl)propionate transport via proton symport, reversible
   3-(3-hydroxy-phenyl)propionate [extracellular space] + H+ [extracellular space] <=> 3-(3-hydroxy-phenyl)propionate [cytosol] + H+ [cytosol]

Subsystem: Putative Transporters